1382920.3 (emmamglass/PATHGENN): Aminobenzoate degradation
Organism: Helicobacter pylori oki102
5 reactions and 5 genes.
The model file names no subsystems; reactions are grouped by the subsystem or pathway that their identifiers have in BiGG, VMH, KEGG or MetaCyc, so a group may be only a fragment of its pathway.
Gene identifiers with a prefix, such as vei:Veis_0353, appear to be sequence matches in KEGG and can belong to other species.

reaction | equation | compartment | EC | gene rule | PMID
Acylamide aminohydrolase | Benzamide + H2O → Benzoate + NH3 | cytosol | 3.5.1.4 | vei:Veis_0353 or hpy:HP0294 | -
Benzoyl phosphate phosphohydrolase | Benzoyl phosphate + H2O → Phosphate + H+ + Benzoate | cytosol | 3.6.1.7 | kol:Kole_0583 | -
vanillin:NAD oxidoreductase | Vanillin + H2O + NAD ⇌ Vanillate + NADH + 2 H+ | cytosol | 1.2.1.67 | phr:C6569_00880 | -
rxn03882 | Phenylphosphate + H2O + CO2 → Phosphate + H+ + 4-Hydroxybenzoate | cytosol | 6.4.1.- | - | -
4-Hydroxybenzoate Carboxy-Lyase (Phenol-Forming) | 4-Hydroxybenzoate + H+ → Phenol + CO2 | cytosol | 4.1.1.61 | heq:HPF32_1363 | -